C_beijerinckii_13821 (DriesClose/Validation-PaRMMoSaHN): NAD de novo biosynthesis I (from aspartate)
Organism: an organism or community that the file does not name
9 reactions and 5 genes.

1. ATP:nicotinamide-nucleotide adenylyltransferase (rxn00105_c0), EC 2.7.7.18
   ATP + Nicotinamide ribonucleotide <-> PPi + NAD  (cytosol)
   Genes: EGBHEG_25400

2. L-Aspartic acid:oxygen oxidoreductase (deaminating) (rxn00262_c0), EC 1.4.3.16
   H2O + O2 + L-Aspartate -> H2O2 + NH3 + Oxaloacetate  (cytosol)
   Genes: EGBHEG_17090

3. L-aspartate:oxygen oxidoreductase (rxn00338_c0), EC 1.4.3.16
   O2 + L-Aspartate -> H+ + H2O2 + Iminoaspartate  (cytosol)
   Genes: EGBHEG_17090

4. glycerone phosphate:iminosuccinate alkyltransferase (cyclizing) (rxn02988_c0), EC 2.5.1.72
   Iminoaspartate + Glycerone-phosphate -> 2 H2O + Phosphate + Quinolinate  (cytosol)
   Genes: EGBHEG_17085

5. Nicotinate-nucleotide:pyrophosphate phosphoribosyltransferase (carboxylating) (rxn02402_c0), EC 2.4.2.19
   H+ + PRPP + Quinolinate -> PPi + CO2 + Nicotinate ribonucleotide  (cytosol)
   Genes: EGBHEG_17095

6. ATP:nicotinamide-nucleotide adenylyltransferase (rxn02155_c0), EC 2.7.7.18
   ATP + Nicotinate ribonucleotide <-> PPi + Deamido-NAD  (cytosol)
   Genes: EGBHEG_25400

7. deamido-NAD+:ammonia ligase (AMP-forming) (rxn00138_c0), EC 6.3.5.1
   NH3 + ATP + Deamido-NAD -> PPi + 2 H+ + NAD + AMP  (cytosol)
   Genes: EGBHEG_18740

8. Deamido-NAD+:L-glutamine amido-ligase (AMP-forming) (rxn00190_c0), EC 6.3.5.1
   H2O + ATP + L-Glutamine + Deamido-NAD -> PPi + 2 H+ + NAD + L-Glutamate + AMP  (cytosol)
   Genes: EGBHEG_18740

9. L-aspartate : fumarate oxidoreductase (deaminating) (rxn08168_c0), EC 1.4.3.16
   L-Aspartate + Fumarate -> H+ + Succinate + Iminoaspartate  (cytosol)
   Genes: EGBHEG_17090

Genes: EGBHEG_25400, EGBHEG_18740, EGBHEG_17090, EGBHEG_17095, EGBHEG_17085